Pathway: Amino sugar and nucleotide sugar metabolism - Xylella fastidiosa Hib4
KEGG pathway xfh00520
Organism: Xylella fastidiosa Hib4 (Prokaryotes > Bacteria > other Gammaproteobacteria > Xylella)
Derived from the reference map by orthology, which does not show that the pathway is active here.
Class: Metabolism > Glycan biosynthesis and metabolism

UDP-MurNAc biosynthesis, Fru-6P => UDP-MurNAc (module M00995, complete in this genome)
1. D-Fructose 6-phosphate => D-Glucosamine 6-phosphate. L-Glutamine + D-Fructose 6-phosphate <=> L-Glutamate + D-Glucosamine 6-phosphate (R00768, EC 2.6.1.16). Catalysed by glutamine---fructose-6-phosphate transaminase (isomerizing): XFHB_00565, XFHB_04195.
2. D-Glucosamine 6-phosphate <=> alpha-D-Glucosamine 1-phosphate. alpha-D-Glucosamine 1-phosphate <=> D-Glucosamine 6-phosphate (R02060, EC 5.4.2.10). Catalysed by phosphoglucosamine mutase: glmM (XFHB_04210).
3. alpha-D-Glucosamine 1-phosphate => N-Acetyl-alpha-D-glucosamine 1-phosphate. Acetyl-CoA + alpha-D-Glucosamine 1-phosphate <=> CoA + N-Acetyl-alpha-D-glucosamine 1-phosphate (R05332, EC 2.3.1.157). Catalysed by bifunctional UDP-N-acetylglucosamine pyrophosphorylase / glucosamine-1-phosphate N-acetyltransferase: glmU (XFHB_09895).
4. N-Acetyl-alpha-D-glucosamine 1-phosphate => UDP-N-acetyl-alpha-D-glucosamine. UTP + N-Acetyl-alpha-D-glucosamine 1-phosphate <=> Diphosphate + UDP-N-acetyl-alpha-D-glucosamine (R00416, EC 2.7.7.23). Catalysed by bifunctional UDP-N-acetylglucosamine pyrophosphorylase / glucosamine-1-phosphate N-acetyltransferase: glmU.
5. UDP-N-acetyl-alpha-D-glucosamine => UDP-N-acetyl-3-(1-carboxyvinyl)-D-glucosamine. Phosphoenolpyruvate + UDP-N-acetyl-alpha-D-glucosamine <=> UDP-N-acetyl-3-(1-carboxyvinyl)-D-glucosamine + Orthophosphate (R00660, EC 2.5.1.7). Catalysed by UDP-N-acetylglucosamine 1-carboxyvinyltransferase: murA (XFHB_03980).
6. UDP-N-acetyl-3-(1-carboxyvinyl)-D-glucosamine => UDP-N-acetylmuramate. UDP-N-acetylmuramate + NAD+ <=> UDP-N-acetyl-3-(1-carboxyvinyl)-D-glucosamine + NADH + H+ (R03191, EC 1.3.1.98). Catalysed by UDP-N-acetylmuramate dehydrogenase: murB (XFHB_12030). Alternatively: UDP-N-acetylmuramate + NADP+ <=> UDP-N-acetyl-3-(1-carboxyvinyl)-D-glucosamine + NADPH + H+ (R03192, EC 1.3.1.98). Catalysed by UDP-N-acetylmuramate dehydrogenase: murB.

UDP-MurNAc biosynthesis, anhMurNAc => UDP-MurNAc (module M00996, complete in this genome)
1. 1,6-Anhydro-N-acetyl-beta-muramate => N-Acetylmuramic acid 6-phosphate. ATP + 1,6-Anhydro-N-acetyl-beta-muramate + H2O <=> ADP + N-Acetylmuramic acid 6-phosphate (R12755, EC 2.7.1.170). Catalysed by anhydro-N-acetylmuramic acid kinase: XFHB_00655.
2. N-Acetylmuramic acid 6-phosphate => N-Acetylmuramate. N-Acetylmuramic acid 6-phosphate + H2O <=> N-Acetylmuramate + Orthophosphate (R11785, EC 3.1.3.105). Catalysed by N-acetyl-D-muramate 6-phosphate phosphatase: XFHB_02810.
3. N-Acetylmuramate => N-Acetylmuramic acid alpha-1-phosphate. N-Acetylmuramate + ATP <=> N-Acetylmuramic acid alpha-1-phosphate + ADP (R11024, EC 2.7.1.221). Catalysed by N-acetylmuramate 1-kinase: XFHB_02405.
4. N-Acetylmuramic acid alpha-1-phosphate => UDP-N-acetylmuramate. N-Acetylmuramic acid alpha-1-phosphate + UTP <=> UDP-N-acetylmuramate + Diphosphate (R11025, EC 2.7.7.99). Catalysed by N-acetyl-alpha-D-muramate 1-phosphate uridylyltransferase: XFHB_02400.

UDP-Glc biosynthesis, Glc => UDP-Glc (module M00549, complete in this genome)
1. alpha-D-Glucose => alpha-D-Glucose 6-phosphate. ATP + alpha-D-Glucose <=> ADP + alpha-D-Glucose 6-phosphate (R01786, EC 2.7.1.2). Catalysed by glucokinase: XFHB_04175, XFHB_10190.
2. alpha-D-Glucose 6-phosphate <=> D-Glucose 1-phosphate. D-Glucose 1-phosphate <=> alpha-D-Glucose 6-phosphate (R00959, EC 5.4.2.2). Catalysed by phosphomannomutase / phosphoglucomutase: XFHB_00615, XFHB_01080.
3. D-Glucose 1-phosphate <=> UDP-glucose. UTP + D-Glucose 1-phosphate <=> Diphosphate + UDP-glucose (R00289, EC 2.7.7.9). Catalysed by UTP--glucose-1-phosphate uridylyltransferase: galU (XFHB_02990).

GDP-Man biosynthesis, Fru-6P => GDP-Man (module M01000, complete in this genome)
1. D-Fructose 6-phosphate <=> D-Mannose 6-phosphate. D-Mannose 6-phosphate <=> D-Fructose 6-phosphate (R00772, EC 5.3.1.8). Catalysed by mannose-1-phosphate guanylyltransferase / mannose-6-phosphate isomerase: cpsB (XFHB_01075).
2. D-Mannose 6-phosphate <=> D-Mannose 1-phosphate (R01818, EC 5.4.2.8). Catalysed by phosphomannomutase / phosphoglucomutase: XFHB_00615, XFHB_01080.
3. D-Mannose 1-phosphate <=> GDP-mannose. GTP + D-Mannose 1-phosphate <=> Diphosphate + GDP-mannose (R00885, EC 2.7.7.13). Catalysed by mannose-1-phosphate guanylyltransferase / mannose-6-phosphate isomerase: cpsB.

UDP-GlcA/GalA biosynthesis, UDP-Glc => UDP-GlcA => UDP-GalA (module M00999, complete in this genome)
1. UDP-glucose => UDP-glucuronate. UDP-glucose + H2O + 2 NAD+ <=> UDP-glucuronate + 2 NADH + 2 H+ (R00286, EC 1.1.1.22). Catalysed by UDPglucose 6-dehydrogenase: XFHB_07340, XFHB_07875.
2. UDP-glucuronate <=> UDP-D-galacturonate (R01385, EC 5.1.3.6). Catalysed by UDP-glucuronate 4-epimerase: XFHB_08795.

Further reactions
* N-Acetyl-D-glucosamine 6-phosphate => D-Glucosamine 6-phosphate. N-Acetyl-D-glucosamine 6-phosphate + H2O <=> D-Glucosamine 6-phosphate + Acetate (R02059, EC 3.5.1.25). Catalysed by N-acetylglucosamine-6-phosphate deacetylase: nagA (XFHB_04200).
* N-Acetyl-D-glucosamine => N-Acetyl-alpha-D-glucosamine 1-phosphate. N-Acetyl-D-glucosamine + ATP <=> N-Acetyl-alpha-D-glucosamine 1-phosphate + ADP (R08968, EC 2.7.1.162, 2.7.1.-). Catalysed by N-acetylmuramate 1-kinase: XFHB_02405.
* Chitobiose => N-Acetyl-D-glucosamine. Chitobiose + H2O <=> 2 N-Acetyl-D-glucosamine (R00022, EC 3.2.1.52). Catalysed by beta-N-acetylhexosaminidase: nagZ (XFHB_03320); hexosaminidase: XFHB_11095.
* alpha-D-Glucose 6-phosphate <=> beta-D-Fructose 6-phosphate (R02740, EC 5.3.1.9). Catalysed by glucose-6-phosphate isomerase: pgi (XFHB_00950).
* alpha-D-Glucose 6-phosphate <=> D-Fructose 6-phosphate (R13199, EC 5.3.1.9). Catalysed by glucose-6-phosphate isomerase: pgi.
* D-Glucose 1-phosphate => dTDP-glucose. dTTP + D-Glucose 1-phosphate <=> Diphosphate + dTDP-glucose (R02328, EC 2.7.7.24). Catalysed by glucose-1-phosphate thymidylyltransferase: rfbA (XFHB_01060).
* D-Mannose => D-Mannose 6-phosphate. Protein N(pi)-phospho-L-histidine + D-Mannose <=> Protein histidine + D-Mannose 6-phosphate (R02630, EC 2.7.1.191). Catalysed by mannose PTS system EIIA component: XFHB_03925.
* D-Fructose => D-Fructose 6-phosphate. ATP + D-Fructose <=> ADP + D-Fructose 6-phosphate (R00760, EC 2.7.1.4). Catalysed by fructokinase: XFHB_07320, XFHB_07855.

Modules complete in this genome
* UDP-Glc biosynthesis, Glc => UDP-Glc (M00549)
* UDP-GlcNAc biosynthesis, prokaryotes, Fru-6P => UDP-GlcNAc (M00909)
* UDP-MurNAc biosynthesis, Fru-6P => UDP-MurNAc (M00995)
* UDP-GlcA/GalA biosynthesis, UDP-Glc => UDP-GlcA => UDP-GalA (M00999)
* UDP-MurNAc biosynthesis, anhMurNAc => UDP-MurNAc (M00996)
* GDP-Man biosynthesis, Fru-6P => GDP-Man (M01000)
